Tryptophan metabolism in Citrobacter youngae ATCC 29220
Subsystem of AGORA 1.03 Citrobacter youngae ATCC 29220, a genome-scale metabolic model of Citrobacter youngae ATCC 29220. It holds 11 reactions and 11 genes.

reaction | equation | compartment | EC | gene rule | PMID
ACACT1r: Acetyl Coenzyme A C-Acetyltransferase | 2 Acetyl-CoA ⇌ Acetoacetyl-CoA + CoA | cytosol | 2.3.1.9 | 500640.5.peg.1591 or 500640.5.peg.1591 or 500640.5.peg.2479 or 500640.5.peg.2479 or 500640.5.peg.4262 or 500640.5.peg.4571 or 500640.5.peg.4571 | -
ANS: anthranilate synthase | chorismate + L-glutamine → anthranilate + L-glutamate(1-) + H+ + pyruvate | cytosol | 4.1.3.27 | 500640.5.peg.1800 and 500640.5.peg.1801 | -
ANPRT: anthranilate phosphoribosyltransferase | anthranilate + 5-Phospho-alpha-D-ribose 1-diphosphate → Diphosphate + N-(5-Phospho-D-ribosyl)anthranilate | cytosol | 2.4.2.18 | 500640.5.peg.1801 | -
PRAI: phosphoribosylanthranilate isomerase | N-(5-Phospho-D-ribosyl)anthranilate ⇌ 1-(2-Carboxyphenylamino)-1-deoxy-D-ribulose 5-phosphate | cytosol | 5.3.1.24 | 500640.5.peg.1802 | -
IGPS: indole-3-glycerol-phosphate synthase | 1-(2-Carboxyphenylamino)-1-deoxy-D-ribulose 5-phosphate + H+ → C-(3-Indolyl)-glycerol 3-phosphate + CO2 + H2O | cytosol | 4.1.1.48 | 500640.5.peg.1802 | -
TRPS1: tryptophan synthase (indoleglycerol phosphate) | C-(3-Indolyl)-glycerol 3-phosphate + L-serine → Glyceraldehyde 3-phosphate + H2O + L-tryptophan | cytosol | 4.2.1.20 | 500640.5.peg.1803 and 500640.5.peg.1804 | -
TRPAS2i: Tryptophanase (L-tryptophan) irreversible | H2O + L-tryptophan → Indole + Ammonium + pyruvate | cytosol | - | 500640.5.peg.706 | -
TRPS2: tryptophan synthase (indole) | Indole + L-serine → H2O + L-tryptophan | cytosol | 4.2.1.122, 4.2.1.20 | 500640.5.peg.1803 and 500640.5.peg.1804 | -
TRPTA: tryptophan transaminase | 2-Oxoglutarate + L-tryptophan ⇌ L-glutamate(1-) + Indolepyruvate | cytosol | 2.6.1.27 | 500640.5.peg.2152 | -
TRPS3: tryptophan synthase (indoleglycerol phosphate) | C-(3-Indolyl)-glycerol 3-phosphate → Glyceraldehyde 3-phosphate + Indole | cytosol | 4.1.2.8, 4.2.1.20 | 500640.5.peg.1803 and 500640.5.peg.1804 | -
ANS2: anthranilate synthase 2 | chorismate + Ammonium → anthranilate + H2O + H+ + pyruvate | cytosol | 4.1.3.27 | 500640.5.peg.1800 and 500640.5.peg.1801 | -